A KEGG organism pathway
Organism: Clostridium sp. BNL1100 (Prokaryotes > Bacteria > Clostridia > Clostridium)
Genes are placed on KEGG's reference pathway by orthology. The organism may not use every step.

## Genes
- Clo1100_2412: flagellar hook-basal body complex protein FliE [K02408]
- Clo1100_2411: flagellar basal-body M-ring protein/flagellar hook-basal body protein FliF [K02409]
- Clo1100_2410: flagellar motor switch protein FliG [K02410]
- Clo1100_2409: flagellar biosynthesis/type III secretory pathway protein [K02411]
- Clo1100_2408: flagellar protein export ATPase FliI [K02412; EC 7.4.2.8]
- Clo1100_2407: flagellar export protein FliJ [K02413]
- Clo1100_2405: flagellar hook-length control protein [K02414]
- Clo1100_2399: flagellar motor switch protein FliM [K02416]
- Clo1100_2398: flagellar motor switch protein FliN [K02417]
- Clo1100_2396: flagellar biogenesis protein [K02418]
- Clo1100_2395: flagellar biosynthetic protein FliP [K02419]
- Clo1100_2394: flagellar biosynthetic protein FliQ [K02420]
- Clo1100_2393: flagellar biosynthetic protein FliR [K02421]
- Clo1100_2391: flagellar biosynthesis protein FlhA [K02400]
- Clo1100_2392: flagellar biosynthetic protein FlhB [K02401]
- Clo1100_2414: flagellar basal-body rod protein FlgB [K02387]
- Clo1100_2413: flagellar basal-body rod protein FlgC [K02388]
- Clo1100_2404: flagellar hook capping protein [K02389]
- Clo1100_2402: flagellar hook-basal body protein [K02390]
- Clo1100_3822: flagellar hook-basal body protein [K02391]
- Clo1100_3821: flagellar hook-basal body protein [K02392]
- Clo1100_3820: Rod binding protein [K02395]
- Clo1100_0090: flagellar hook-associated protein FlgK [K02396]
- Clo1100_0091: flagellar hook-associated protein FlgK [K02396]
- Clo1100_0092: flagellar hook-associated protein 3 [K02397]
- Clo1100_0096: flagellin/flagellar hook associated protein [K02406]
- Clo1100_3975: flagellin/flagellar hook associated protein [K02406]
- Clo1100_0099: flagellar capping protein [K02407]
- Clo1100_0100: flagellar biosynthetic protein FliS [K02422]
- Clo1100_0286: flagellar motor component [K02556]
- Clo1100_0285: flagellar motor protein [K02557]
- Clo1100_0088: Anti-sigma-28 factor, FlgM [K02398]
- Clo1100_1573: RNA polymerase sigma factor, sigma-70 family [K03086]
- Clo1100_1736: RNA polymerase sigma-54 factor [K03092]
- Clo1100_2382: RNA polymerase sigma factor, FliA/WhiG family [K02405]

This pathway is Flagellar assembly - Clostridium sp. BNL1100.
KEGG pathway clb02040
Class: Cellular Processes > Cell motility
